Path2Models BMID000000142482: Galactose metabolism
Organism: Escherichia coli (strain UM146)
34 reactions and 55 genes.
The model assigns no subsystems; reactions are grouped by the KEGG pathway of their KEGG reaction, so a group may be only a fragment of its pathway. Arrows are two-way because the pipeline did not curate directions.

- alpha-D-glucose 6-phosphate(2-) <-> alpha-D-glucose 1-phosphate(2-) in the intracellular. alpha-D-Glucose 1-phosphate 1,6-phosphomutase (EC 5.4.2.10, 5.4.2.2, 5.4.2.5, 5.4.2.6, 5.4.2.8), encoded by UM146_14115 or MetaCyc_GI9Z_2806_MONOMER.
- H(+) + diphosphate(3-) + UDP-D-glucose(2-) <-> H(+) + UTP (3-) + alpha-D-glucose 1-phosphate(2-) in the intracellular. UTP:alpha-D-glucose-1-phosphate uridylyltransferase (EC 2.7.7.9), encoded by UM146_06585 or UM146_10890 or MetaCyc_GI9Z_1314_MONOMER or MetaCyc_GI9Z_2157_MONOMER.
- alpha-D-galactose 1-phosphate(2-) + UDP-D-glucose(2-) <-> alpha-D-glucose 1-phosphate(2-) + UDP-alpha-D-galactose in the intracellular. UDP-glucose:alpha-D-galactose-1-phosphate uridylyltransferase (EC 2.7.7.12), encoded by UM146_13865 or MetaCyc_GI9Z_2754_MONOMER.
- UDP-D-glucose(2-) <-> UDP-alpha-D-galactose in the intracellular. UDP-glucose 4-epimerase (EC 5.1.3.2), encoded by UM146_13860 or MetaCyc_GI9Z_2753_MONOMER.
- H(+) + diphosphate(3-) + UDP-alpha-D-galactose <-> H(+) + UTP (3-) + alpha-D-galactose 1-phosphate(2-) in the intracellular. UTP:alpha-D-galactose-1-phosphate uridylyltransferase (EC 2.7.7.10), encoded by UM146_13865.
- H(+) + alpha-D-galactose 1-phosphate(2-) + ADP <-> ATP + D-galactopyranose in the intracellular. ATP:D-galactose 1-phosphotransferase (EC 2.7.1.6), encoded by UM146_13870.
- raffinose + D-galactopyranose <-> stachyose + H2O in the intracellular. R03634 (EC 3.2.1.22), encoded by UM146_20835.
- melibiose + D-galactopyranose <-> manninotriose + H2O in the intracellular. R05549 (EC 3.2.1.22), encoded by UM146_20835.
- H2O + raffinose <-> sucrose + D-galactopyranose in the intracellular. Raffinose galactohydrolase (EC 3.2.1.22), encoded by UM146_20835.
- H2O + 3-beta-D-galactosyl-sn-glycerol <-> alditol + D-galactopyranose in the intracellular. Galactosylglycerol galactohydrolase (EC 3.2.1.22), encoded by UM146_20835.
- H2O + Epimelibiose <-> D-mannopyranose + D-galactopyranose in the intracellular. Epimelibiose galactohydrolase (EC 3.2.1.22), encoded by UM146_20835.
- H2O + 1-O-β-D-glucopyranosyl-D-mannitol <-> D-glucitol + D-galactopyranose in the intracellular. Melibiitol galactohydrolase (EC 3.2.1.22), encoded by UM146_20835.
- H2O + alpha-D-galactosyl-(1->3)-1D-myo-inositol <-> myo-inositol + D-galactopyranose in the intracellular. 3-O-alpha-D-Galactosyl-1D-myo-inositol galactohydrolase (EC 3.2.1.22), encoded by UM146_20835.
- H2O + lactose <-> D-galactopyranose + alpha-D-glucose in the intracellular. Lactose galactohydrolase (EC 3.2.1.108, 3.2.1.23), encoded by UM146_00920 or UM146_00925 or UM146_15585.
- H(+) + alpha-D-glucose 6-phosphate(2-) + ADP <-> ATP + alpha-D-glucose in the intracellular. ATP:alpha-D-glucose 6-phosphotransferase (EC 2.7.1.1, 2.7.1.2), encoded by UM146_04660.
- H2O + alpha-D-glucose 6-phosphate(2-) <-> phosphate + alpha-D-glucose in the intracellular. alpha-D-Glucose 6-phosphate phosphohydrolase (EC 3.1.3.9), encoded by UM146_04660.
- H2O + galactan <-> galactan + D-galactopyranose in the intracellular. Galactan galactohydrolase (EC 3.2.1.23), encoded by UM146_15585.
- melibiose + H2O <-> D-glucopyranose + D-galactopyranose in the intracellular. melibiose galactohydrolase (EC 3.2.1.20, 3.2.1.22), encoded by UM146_20835.
- sucrose + H2O <-> beta-D-fructofuranose + D-glucopyranose in the intracellular. sucrose glucohydrolase (EC 3.2.1.10, 3.2.1.20, 3.2.1.26, 3.2.1.48), encoded by UM146_15345.
- 2 H(+) + D-tagatose 1,6-bisphosphate + UDP <-> UTP (3-) + D-tagatofuranose 6-phosphate(2-) in the intracellular. UTP:D-Tagatose 6-phosphate 1-phosphotransferase (EC 2.7.1.11), encoded by UM146_08530 or UM146_19810.
- H(+) + NADH(2-) + D-tagatofuranose 6-phosphate(2-) <-> galactitol 1-phosphate + NAD(+) in the intracellular. Galactitol-1-phosphate:NAD oxidoreductase (EC 1.1.1.-, 1.1.1.251), encoded by UM146_06335 or MetaCyc_GI9Z_1264_MONOMER.
- 2 H(+) + galactitol 1-phosphate + Protein histidine <-> galactitol + Protein N(pi)-phospho-L-histidine in the intracellular. Protein-N(pai)-phosphohistidine:sugar N(pai)-phosphotransferase (EC 2.7.1.69), encoded by UM146_06320 or UM146_06325 or UM146_06330 or UM146_17545 or UM146_17550 or UM146_17555.
- 2 H(+) + Protein histidine + N-acetyl-D-galactosamine 6-phosphate <-> N-acetyl-D-galactosamine + Protein N(pi)-phospho-L-histidine in the intracellular. Protein-N(pai)-phosphohistidine:N-Acetyl-D-galactosamine N(pai)-phosphotransferase (EC 2.7.1.69), encoded by UM146_00680 or UM146_00685 or UM146_00690 or UM146_00695.
- 2 H(+) + D-galactosamine 6-phosphate + Protein histidine <-> Protein N(pi)-phospho-L-histidine + D-Chondrosamine in the intracellular. Protein-N(pai)-phosphohistidine:D-Galactosamine N(pai)-phosphotransferase (EC 2.7.1.69), encoded by UM146_00650 or UM146_00655 or UM146_00660 or UM146_00680.
- H(+) + D-tagatose 1,6-bisphosphate + ADP <-> ATP + D-tagatofuranose 6-phosphate(2-) in the intracellular. ATP:D-tagatose-6-phosphate 1-phosphotransferase (EC 2.7.1.11, 2.7.1.144, 2.7.1.145, 2.7.1.56), encoded by UM146_08530 or UM146_19810.
- 2 H(+) + D-tagatose 1,6-bisphosphate + CDP <-> CTP(3-) + D-tagatofuranose 6-phosphate(2-) in the intracellular. CTP:D-Tagatose 6-phosphate 1-phosphotransferase (EC 2.7.1.11), encoded by UM146_08530 or UM146_19810.
- 2 H(+) + D-tagatose 1,6-bisphosphate + IDP <-> ITP(3-) + D-tagatofuranose 6-phosphate(2-) in the intracellular. ITP:D-Tagatose 6-phosphate 1-phosphotransferase (EC 2.7.1.11), encoded by UM146_08530 or UM146_19810.
- H(+) + H2O + D-galactosamine 6-phosphate <-> H(+) + NH4(+) + D-tagatofuranose 6-phosphate(2-) in the intracellular. R08365 (EC 3.5.99.-, 5.3.1.-), encoded by UM146_00645.
- UDP-alpha-D-galactose <-> UDP-alpha-D-galactofuranose in the intracellular. UDP-D-galactopyranose furanomutase (EC 5.4.99.9), no gene assigned.
- D-tagatose 1,6-bisphosphate <-> D-glyceraldehyde 3-phosphate + glycerone phosphate in the intracellular. D-tagatose 1,6-bisphosphate D-glyceraldehyde-3-phosphate-lyase (glycerone-phosphate-forming) (EC 4.1.2.40), encoded by UM146_00095 or UM146_00665 or UM146_00700 or UM146_06310 or UM146_06315 or MetaCyc_GI9Z_136_MONOMER or MetaCyc_GI9Z_2465_MONOMER or MetaCyc_GI9Z_1259_MONOMER.
- pyruvate + D-glyceraldehyde 3-phosphate <-> 6-phosphonato-2-dehydro-3-deoxy-D-galactate(3-) in the intracellular. 2-dehydro-3-deoxy-D-galactonate-6-phosphate D-glyceraldehyde-3-phosphate-lyase (pyruvate-forming) (EC 4.1.2.21), encoded by UM146_18655 or UM146_19410 or MetaCyc_GI9Z_3719_MONOMER or MetaCyc_GI9Z_3872_MONOMER.
- H(+) + ADP + 6-phosphonato-2-dehydro-3-deoxy-D-galactate(3-) <-> 2-dehydro-3-deoxy-D-galactonate + ATP in the intracellular. ATP:2-dehydro-3-deoxy-galactonokinase (EC 2.7.1.58), encoded by UM146_18660 or UM146_19415 or MetaCyc_GI9Z_3720_MONOMER.
- D-galactonate <-> 2-dehydro-3-deoxy-D-galactonate + H2O in the intracellular. D-Galactonate hydro-lyase (EC 4.2.1.6), encoded by UM146_18650 or MetaCyc_GI9Z_3718_MONOMER.
- H2O + N-acetyl-D-galactosamine 6-phosphate <-> acetate + D-galactosamine 6-phosphate in the intracellular. N-acetyl-D-galactosamine 6-phosphate amidohydrolase (EC 3.5.1.25), encoded by UM146_00675 or MetaCyc_GI9Z_138_MONOMER or MetaCyc_GI9Z_2825_MONOMER.

Genes: UM146_14115, MetaCyc_GI9Z_2806_MONOMER, UM146_04660, UM146_06585, UM146_10890, MetaCyc_GI9Z_1314_MONOMER, MetaCyc_GI9Z_2157_MONOMER, UM146_06335, MetaCyc_GI9Z_1264_MONOMER, UM146_06320, UM146_06325, UM146_06330, UM146_17545, UM146_17550, UM146_17555, UM146_20835, UM146_08530, UM146_19810, UM146_00095, UM146_00665, UM146_00700, UM146_06310, UM146_06315, MetaCyc_GI9Z_136_MONOMER, MetaCyc_GI9Z_2465_MONOMER, MetaCyc_GI9Z_1259_MONOMER, UM146_18655, UM146_19410, MetaCyc_GI9Z_3719_MONOMER, MetaCyc_GI9Z_3872_MONOMER, UM146_15345, UM146_00920, UM146_00925, UM146_15585, UM146_13860, MetaCyc_GI9Z_2753_MONOMER, UM146_13865, MetaCyc_GI9Z_2754_MONOMER, UM146_13870, UM146_18660, UM146_19415, MetaCyc_GI9Z_3720_MONOMER, UM146_18650, MetaCyc_GI9Z_3718_MONOMER, UM146_00680, UM146_00685, UM146_00690, UM146_00695, UM146_00675, MetaCyc_GI9Z_138_MONOMER, MetaCyc_GI9Z_2825_MONOMER, UM146_00645, UM146_00650, UM146_00655, UM146_00660